A KEGG organism pathway
Organism: Paenibacillus sp. S25 (Prokaryotes > Bacteria > Bacilli > Paenibacillus)
Genes are placed on KEGG's reference pathway by orthology. The organism may not use every step.
Only part of this genome's gene assignments is listed here.

[Reactions]
  Anthraniloyl-CoA => 2-Methylquinolin-4-ol. Anthraniloyl-CoA + 2 Malonyl-CoA <=> 2-Methylquinolin-4-ol + 3 CO2 + 3 CoA (R12049, EC 2.3.1.-). Catalysed by acyl carrier protein: acpA (KAI37_01900).
  Phosphoenolpyruvate <=> 3-Phosphonopyruvate (R00661, EC 5.4.2.9). Catalysed by phosphoenolpyruvate phosphomutase: pphA (KAI37_05154).

This pathway is Biosynthesis of various antibiotics - Paenibacillus sp. S25.
KEGG pathway pasb00998
Class: Metabolism > Biosynthesis of other secondary metabolites
